A KEGG organism pathway
Organism: Paenibacillus urinalis (Prokaryotes > Bacteria > Bacilli > Paenibacillus) (part 1 of 2)
The steps and any description are KEGG's general ones. This genome's genes are matched to them by orthology.

## Reaction sequence 1
Step 1: beta-D-Glucose 6-phosphate <=> D-Glucono-1,5-lactone 6-phosphate. beta-D-Glucose 6-phosphate + NADP+ <=> D-Glucono-1,5-lactone 6-phosphate + NADPH + H+ (R02736, EC 1.1.1.363, 1.1.1.49). Catalysed by glucose-6-phosphate 1-dehydrogenase: zwf (PUW25_14195), zwf (PUW25_21090), zwf (PUW25_21135), zwf (PUW25_26995). Alternatively: beta-D-Glucose 6-phosphate + NAD+ <=> D-Glucono-1,5-lactone 6-phosphate + NADH + H+ (R10907, EC 1.1.1.363). Catalysed by glucose-6-phosphate 1-dehydrogenase: zwf.
Step 2: D-Glucono-1,5-lactone 6-phosphate <=> 6-Phospho-D-gluconate. D-Glucono-1,5-lactone 6-phosphate + H2O <=> 6-Phospho-D-gluconate (R02035, EC 3.1.1.31). Catalysed by 6-phosphogluconolactonase: PUW25_01995, PUW25_10530.
Step 3: 6-Phospho-D-gluconate <=> D-Ribulose 5-phosphate. 6-Phospho-D-gluconate + NADP+ <=> D-Ribulose 5-phosphate + CO2 + NADPH + H+ (R01528, EC 1.1.1.44). Catalysed by 6-phosphogluconate dehydrogenase: gndA (PUW25_14185), gndA (PUW25_18185), gnd (PUW25_21085), gnd (PUW25_27000). Alternatively: 6-Phospho-D-gluconate + NAD+ <=> D-Ribulose 5-phosphate + CO2 + NADH + H+ (R10221, EC 1.1.1.343). Catalysed by 6-phosphogluconate dehydrogenase: gndA, gnd.
Step 4: D-Ribulose 5-phosphate <=> D-Xylulose 5-phosphate (R01529, EC 5.1.3.1). Catalysed by ribulose-phosphate 3-epimerase: rpe (PUW25_17910).
Step 5: From the product of step 3: D-Ribulose 5-phosphate <=> D-Ribose 5-phosphate. D-Ribose 5-phosphate <=> D-Ribulose 5-phosphate (R01056, EC 5.3.1.6). Catalysed by ribose 5-phosphate isomerase A: rpiA (PUW25_09135).
Step 6: D-Ribose 5-phosphate + D-Xylulose 5-phosphate <=> Sedoheptulose 7-phosphate + D-Glyceraldehyde 3-phosphate. Sedoheptulose 7-phosphate + D-Glyceraldehyde 3-phosphate <=> D-Ribose 5-phosphate + D-Xylulose 5-phosphate (R01641, EC 2.2.1.1). Catalysed by transketolase: tkt (PUW25_06185).
Step 7: Sedoheptulose 7-phosphate + D-Glyceraldehyde 3-phosphate <=> D-Erythrose 4-phosphate + D-Fructose 6-phosphate (R08575, EC 2.2.1.2). Catalysed by transaldolase: fsa (PUW25_14190).
Step 8: D-Erythrose 4-phosphate + D-Xylulose 5-phosphate <=> D-Fructose 6-phosphate + D-Glyceraldehyde 3-phosphate. D-Fructose 6-phosphate + D-Glyceraldehyde 3-phosphate <=> D-Erythrose 4-phosphate + D-Xylulose 5-phosphate (R01067, EC 2.2.1.1). Catalysed by transketolase: tkt.
Step 9: D-Fructose 6-phosphate <=> alpha-D-Glucose 6-phosphate. alpha-D-Glucose 6-phosphate <=> D-Fructose 6-phosphate (R13199, EC 5.3.1.9). Catalysed by glucose-6-phosphate isomerase: PUW25_06190, PUW25_27010.
Step 10: alpha-D-Glucose 6-phosphate <=> beta-D-Glucose 6-phosphate (R02739, EC 5.3.1.9). Catalysed by glucose-6-phosphate isomerase: PUW25_06190, PUW25_27010.

## Reaction sequence 2
Step 1: L-Aspartate <=> 4-Phospho-L-aspartate. ATP + L-Aspartate <=> ADP + 4-Phospho-L-aspartate (R00480, EC 2.7.2.4). Catalysed by aspartate kinase: dapG (PUW25_09840), PUW25_17445.
Step 2: 4-Phospho-L-aspartate <=> L-Aspartate 4-semialdehyde. L-Aspartate 4-semialdehyde + Orthophosphate + NADP+ <=> 4-Phospho-L-aspartate + NADPH + H+ (R02291, EC 1.2.1.11). Catalysed by aspartate-semialdehyde dehydrogenase: PUW25_02405, PUW25_09835.
Step 3: L-Aspartate 4-semialdehyde <=> L-2,4-Diaminobutanoate. L-Glutamate + L-Aspartate 4-semialdehyde <=> 2-Oxoglutarate + L-2,4-Diaminobutanoate (R06977, EC 2.6.1.76). Catalysed by diaminobutyrate-2-oxoglutarate transaminase: ectB (PUW25_13350).
Step 4: L-2,4-Diaminobutanoate <=> N(gamma)-Acetyldiaminobutyrate. L-2,4-Diaminobutanoate + Acetyl-CoA <=> N(gamma)-Acetyldiaminobutyrate + CoA (R06978, EC 2.3.1.178). Catalysed by L-2,4-diaminobutyric acid acetyltransferase: ectA (PUW25_13355).
Step 5: N(gamma)-Acetyldiaminobutyrate <=> Ectoine. N(gamma)-Acetyldiaminobutyrate <=> H2O + Ectoine (R06979, EC 4.2.1.108). Catalysed by L-ectoine synthase: PUW25_13345.

## Reaction sequence 3
Step 1: D-Galacturonate <=> D-Tagaturonate (R01983, EC 5.3.1.12). Catalysed by glucuronate isomerase: uxaC (PUW25_23700).
Step 2: D-Tagaturonate <=> D-Altronate. D-Altronate + NAD+ <=> D-Tagaturonate + NADH + H+ (R02555, EC 1.1.1.58). Catalysed by tagaturonate reductase: PUW25_09230.
Step 3: D-Altronate <=> 2-Dehydro-3-deoxy-D-gluconate. D-Altronate <=> 2-Dehydro-3-deoxy-D-gluconate + H2O (R01540, EC 4.2.1.7). Catalysed by altronate hydrolase: PUW25_09235; altronate dehydratase small subunit: PUW25_12370; altronate dehydratase large subunit: PUW25_12375.
Step 4: 2-Dehydro-3-deoxy-D-gluconate <=> 2-Dehydro-3-deoxy-6-phospho-D-gluconate. ATP + 2-Dehydro-3-deoxy-D-gluconate <=> ADP + 2-Dehydro-3-deoxy-6-phospho-D-gluconate (R01541, EC 2.7.1.45). Catalysed by 2-dehydro-3-deoxygluconokinase: PUW25_10320, PUW25_19720.
Step 5: 2-Dehydro-3-deoxy-6-phospho-D-gluconate <=> Pyruvate + D-Glyceraldehyde 3-phosphate. 2-Dehydro-3-deoxy-6-phospho-D-gluconate <=> D-Glyceraldehyde 3-phosphate + Pyruvate (R05605, EC 4.1.2.14). Catalysed by 2-dehydro-3-deoxyphosphogluconate aldolase / (4S)-4-hydroxy-2-oxoglutarate aldolase: PUW25_19715.

## Reaction sequence 4
Step 1: D-Ribulose 5-phosphate + Formaldehyde <=> D-arabino-Hex-3-ulose 6-phosphate (R05338, EC 4.1.2.43). Catalysed by 3-hexulose-6-phosphate synthase: hxlA (PUW25_10540), hxlA (PUW25_26985).
Step 2: D-arabino-Hex-3-ulose 6-phosphate <=> D-Fructose 6-phosphate (R05339, EC 5.3.1.27). Catalysed by 6-phospho-3-hexuloisomerase: hxlB (PUW25_10545), hxlB (PUW25_26980).
Step 3: D-Fructose 6-phosphate <=> D-Fructose 1,6-bisphosphate. ATP + D-Fructose 6-phosphate <=> ADP + D-Fructose 1,6-bisphosphate (R00756, EC 2.7.1.11). Catalysed by 6-phosphofructokinase 1: pfkA (PUW25_08740).
Step 4: D-Fructose 1,6-bisphosphate <=> D-Glyceraldehyde 3-phosphate. D-Fructose 1,6-bisphosphate <=> Glycerone phosphate + D-Glyceraldehyde 3-phosphate (R01068, EC 4.1.2.13). Catalysed by fructose-bisphosphate aldolase, class II: fba (PUW25_00585).

## Reaction sequence 5
Step 1: Sulfate <=> Adenylyl sulfate. ATP + Sulfate <=> Diphosphate + Adenylyl sulfate (R00529, EC 2.7.7.4). Catalysed by sulfate adenylyltransferase: sat (PUW25_22050).
Step 2: Adenylyl sulfate <=> 3'-Phosphoadenylyl sulfate. ATP + Adenylyl sulfate <=> ADP + 3'-Phosphoadenylyl sulfate (R00509, EC 2.7.1.25). Catalysed by adenylylsulfate kinase: cysC (PUW25_07920).
Step 3: 3'-Phosphoadenylyl sulfate <=> Sulfite. Thioredoxin + 3'-Phosphoadenylyl sulfate <=> Thioredoxin disulfide + Sulfite + Adenosine 3',5'-bisphosphate (R02021, EC 1.8.4.8). Catalysed by phosphoadenosine phosphosulfate reductase: PUW25_22055.
Step 4: Sulfite <=> Hydrogen sulfide. Hydrogen sulfide + 3 NADP+ + 3 H2O <=> Sulfite + 3 NADPH + 3 H+ (R00858, EC 1.8.1.2). Catalysed by sulfite reductase (NADPH) flavoprotein alpha-component: PUW25_12110; sulfite reductase (NADPH) hemoprotein beta-component: cysI (PUW25_12115).

## Reaction sequence 6
Step 1: Nitrate <=> Nitrite. Nitrite + Acceptor + H2O <=> Nitrate + Reduced acceptor (R00798, EC 1.7.99.-). Catalysed by assimilatory nitrate reductase catalytic subunit: PUW25_14650.
Step 2: Nitrite <=> Ammonia. Ammonia + 3 NAD+ + 2 H2O <=> Nitrite + 3 NADH + 3 H+ (R00787, EC 1.7.1.4). Catalysed by nitrite reductase [NAD(P)H] small subunit: PUW25_14840, nirD (PUW25_14965), PUW25_17580; nitrite reductase [NAD(P)H] large subunit: PUW25_14660, nirB (PUW25_14845), nirB (PUW25_14960). Alternatively: Ammonia + 3 NADP+ + 2 H2O <=> Nitrite + 3 NADPH + 3 H+ (R00789, EC 1.7.1.4). Catalysed by nitrite reductase [NAD(P)H] small subunit: PUW25_14840, nirD, PUW25_17580; nitrite reductase [NAD(P)H] large subunit: PUW25_14660, nirB.

## Reaction sequence 7
Step 1: Acetyl-CoA <=> Acetyl phosphate. Acetyl-CoA + Orthophosphate <=> CoA + Acetyl phosphate (R00230, EC 2.3.1.8). Catalysed by putative phosphotransacetylase: PUW25_09950.
Step 2: Acetyl phosphate <=> Acetate. ATP + Acetate <=> ADP + Acetyl phosphate (R00315, EC 2.7.2.1). Catalysed by acetate kinase: PUW25_16670.

## Reaction sequence 8
Step 1: Phosphoenolpyruvate + CO2 <=> Oxaloacetate. Orthophosphate + Oxaloacetate <=> H2O + Phosphoenolpyruvate + CO2 (R00345, EC 4.1.1.31). Catalysed by phosphoenolpyruvate carboxylase: ppc (PUW25_21925).
Step 2: Oxaloacetate <=> (S)-Malate. (S)-Malate + NAD+ <=> Oxaloacetate + NADH + H+ (R00342, EC 1.1.1.37). Catalysed by malate dehydrogenase: mdh (PUW25_08135).

## Reaction sequence 9 (genes listed for only part of it)
Step 1: CO2 + D-Ribulose 1,5-bisphosphate <=> 3-Phospho-D-glycerate. Reaction R00024. No gene is listed for this step.
Step 2: 3-Phospho-D-glycerate <=> 3-Phospho-D-glyceroyl phosphate. ATP + 3-Phospho-D-glycerate <=> ADP + 3-Phospho-D-glyceroyl phosphate (R01512, EC 2.7.2.3). Catalysed by phosphoglycerate kinase: PUW25_00845.
Step 3: 3-Phospho-D-glyceroyl phosphate <=> D-Glyceraldehyde 3-phosphate. D-Glyceraldehyde 3-phosphate + Orthophosphate + NAD+ <=> 3-Phospho-D-glyceroyl phosphate + NADH + H+ (R01061, EC 1.2.1.12). Catalysed by glyceraldehyde 3-phosphate dehydrogenase (phosphorylating): gap (PUW25_00840), PUW25_01040.
Step 4: D-Glyceraldehyde 3-phosphate <=> Glycerone phosphate (R01015, EC 5.3.1.1). Catalysed by triosephosphate isomerase (TIM): tpiA (PUW25_00850).
Step 5: D-Glyceraldehyde 3-phosphate + Glycerone phosphate <=> D-Fructose 1,6-bisphosphate. Reaction R01068 (fba), as in step 4 of reaction sequence 4.
Step 6: D-Fructose 1,6-bisphosphate <=> D-Fructose 6-phosphate. D-Fructose 1,6-bisphosphate + H2O <=> D-Fructose 6-phosphate + Orthophosphate (R00762, EC 3.1.3.11). Catalysed by fructose-1,6-bisphosphatase II: glpX (PUW25_15485).
Step 7: D-Fructose 6-phosphate + D-Glyceraldehyde 3-phosphate <=> D-Erythrose 4-phosphate + D-Xylulose 5-phosphate. Reaction R01067 (tkt), as in step 8 of reaction sequence 1.
Step 8: D-Erythrose 4-phosphate + Glycerone phosphate <=> Sedoheptulose 1,7-bisphosphate. Sedoheptulose 1,7-bisphosphate <=> Glycerone phosphate + D-Erythrose 4-phosphate (R01829, EC 4.1.2.13). Catalysed by fructose-bisphosphate aldolase, class II: fba.
Step 9: From the product of step 7: D-Erythrose 4-phosphate + D-Fructose 6-phosphate <=> Sedoheptulose 7-phosphate + D-Glyceraldehyde 3-phosphate. Reaction R08575 (fsa), as in step 7 of reaction sequence 1.
Step 10: From the product of step 8: Sedoheptulose 1,7-bisphosphate <=> Sedoheptulose 7-phosphate. Reaction R01845. No gene is listed for this step.
Step 11: Sedoheptulose 7-phosphate + D-Glyceraldehyde 3-phosphate <=> D-Ribose 5-phosphate + D-Xylulose 5-phosphate. Reaction R01641 (tkt), as in step 6 of reaction sequence 1.
Step 12: D-Ribose 5-phosphate <=> D-Ribulose 5-phosphate. Reaction R01056 (rpiA), as in step 5 of reaction sequence 1.
Step 13: From the product of step 11: D-Xylulose 5-phosphate <=> D-Ribulose 5-phosphate. Reaction R01529 (rpe), as in step 4 of reaction sequence 1.
Step 14: D-Ribulose 5-phosphate <=> D-Ribulose 1,5-bisphosphate. Reaction R01523. No gene is listed for this step.

## Reaction sequence 10 (genes listed for only part of it)
Step 1: Acetyl-CoA <=> Pyruvate. Reaction R01196 or R10866. No gene is listed for this step.
Step 2: Pyruvate <=> Phosphoenolpyruvate. ATP + Pyruvate + Orthophosphate <=> AMP + Phosphoenolpyruvate + Diphosphate (R00206, EC 2.7.9.1). Catalysed by pyruvate, orthophosphate dikinase: ppdK (PUW25_10625).
Step 3: Phosphoenolpyruvate <=> Oxaloacetate. Reaction R00345 (ppc), as in step 1 of reaction sequence 8.
Step 4: Oxaloacetate <=> (S)-Malate. Reaction R00342 (mdh), as in step 2 of reaction sequence 8.
Step 5: (S)-Malate <=> Fumarate. (S)-Malate <=> Fumarate + H2O (R01082, EC 4.2.1.2). Catalysed by fumarate hydratase, class II: fumC (PUW25_15770).
Step 6: Fumarate <=> Succinate. Quinone + Succinate <=> Hydroquinone + Fumarate (R02164, EC 1.3.5.1). Catalysed by succinate dehydrogenase flavoprotein subunit: sdhA (PUW25_20735); succinate dehydrogenase iron-sulfur subunit: sdhB (PUW25_20730); succinate dehydrogenase cytochrome b subunit: PUW25_20740.
Step 7: Succinate <=> Succinyl-CoA. ATP + Succinate + CoA <=> ADP + Orthophosphate + Succinyl-CoA (R00405, EC 6.2.1.5). Catalysed by succinyl-CoA synthetase alpha subunit: sucD (PUW25_09490); succinyl-CoA synthetase beta subunit: sucC (PUW25_09485).
Step 8: Succinyl-CoA <=> 2-Oxoglutarate. Reaction R01197. No gene is listed for this step.
Step 9: 2-Oxoglutarate <=> Isocitrate. Isocitrate + NADP+ <=> 2-Oxoglutarate + CO2 + NADPH + H+ (R00267, EC 1.1.1.42). Catalysed by isocitrate dehydrogenase: icd (PUW25_08130).
Step 10: Isocitrate <=> cis-Aconitate. Isocitrate <=> cis-Aconitate + H2O (R01900, EC 4.2.1.3). Catalysed by aconitate hydratase A / 2-methylisocitrate dehydratase: acnA (PUW25_03020).
Step 11: cis-Aconitate <=> Citrate. Citrate <=> cis-Aconitate + H2O (R01325, EC 4.2.1.3). Catalysed by aconitate hydratase A / 2-methylisocitrate dehydratase: acnA.
Step 12: Citrate <=> (3S)-Citryl-CoA. Reaction R01322. No gene is listed for this step.
Step 13: (3S)-Citryl-CoA <=> Oxaloacetate + Acetyl-CoA. Reaction R00354. No gene is listed for this step.

## Reaction sequence 11 (genes listed for only part of it)
Step 1: Oxaloacetate + Propanoyl-CoA <=> 2-Methylcitrate. 2-Methylcitrate + CoA <=> Propanoyl-CoA + Oxaloacetate + H2O (R00931, EC 2.3.3.5). Catalysed by 2-methylcitrate synthase: citZ (PUW25_08125).
Step 2: 2-Methylcitrate <=> 2-Methyl-trans-aconitate. Reaction R11263. No gene is listed for this step.
Step 3: 2-Methyl-trans-aconitate <=> (Z)-But-2-ene-1,2,3-tricarboxylate. Reaction R11264. No gene is listed for this step.
Step 4: (Z)-But-2-ene-1,2,3-tricarboxylate <=> (2S,3R)-3-Hydroxybutane-1,2,3-tricarboxylate. (2S,3R)-3-Hydroxybutane-1,2,3-tricarboxylate <=> (Z)-But-2-ene-1,2,3-tricarboxylate + H2O (R04425, EC 4.2.1.99). Catalysed by aconitate hydratase A / 2-methylisocitrate dehydratase: acnA.
Step 5: (2S,3R)-3-Hydroxybutane-1,2,3-tricarboxylate <=> Succinate. Reaction R00409. No gene is listed for this step.
Step 6: Succinate <=> Fumarate. Reaction R02164 (sdhA, sdhB, PUW25_20740), as in step 6 of reaction sequence 10.
Step 7: Fumarate <=> (S)-Malate. Reaction R01082 (fumC), as in step 5 of reaction sequence 10.
Step 8: (S)-Malate <=> Oxaloacetate. Reaction R00342 (mdh), as in step 2 of reaction sequence 8. Alternatively: (S)-Malate + Quinone <=> Oxaloacetate + Hydroquinone (R00361, EC 1.1.5.4). Catalysed by malate dehydrogenase (quinone): PUW25_24690.

## Further reactions
  Acetyl-CoA <=> Malonyl-CoA. ATP + Acetyl-CoA + HCO3- <=> ADP + Orthophosphate + Malonyl-CoA (R00742, EC 6.4.1.2). Catalysed by acetyl-CoA carboxylase, biotin carboxylase subunit: accC (PUW25_17390); acetyl-CoA carboxylase carboxyl transferase subunit alpha: PUW25_08105; acetyl-CoA carboxylase carboxyl transferase subunit beta: accD (PUW25_08100); acetyl-CoA carboxylase biotin carboxyl carrier protein: accB (PUW25_17395).
  Propenoyl-CoA <=> Propanoyl-CoA. Propanoyl-CoA + NADP+ <=> Propenoyl-CoA + NADPH + H+ (R00919, EC 1.3.1.-). Catalysed by acrylyl-CoA reductase (NADPH): PUW25_09985.
  (S)-3-Hydroxybutanoyl-CoA <=> Acetoacetyl-CoA. (S)-3-Hydroxybutanoyl-CoA + NAD+ <=> Acetoacetyl-CoA + NADH + H+ (R01975, EC 1.1.1.35). Catalysed by 3-hydroxyacyl-CoA dehydrogenase: PUW25_11130.
  Acetoacetyl-CoA <=> Acetyl-CoA. 2 Acetyl-CoA <=> CoA + Acetoacetyl-CoA (R00238, EC 2.3.1.16). Catalysed by acetyl-CoA acyltransferase: PUW25_11135.
  Catechol <=> 2-Hydroxymuconate semialdehyde. Catechol + Oxygen <=> 2-Hydroxymuconate semialdehyde (R00816, EC 1.13.11.2). Catalysed by catechol 2,3-dioxygenase: PUW25_05685.
  4-Hydroxy-2-oxopentanoate <=> Pyruvate + Acetaldehyde. Acetaldehyde + Pyruvate <=> 4-Hydroxy-2-oxopentanoate (R00750, EC 4.1.3.39). Catalysed by 4-hydroxy 2-oxovalerate aldolase: PUW25_07540.
  Acetaldehyde <=> Acetyl-CoA. Acetaldehyde + CoA + NAD+ <=> Acetyl-CoA + NADH + H+ (R00228, EC 1.2.1.10). Catalysed by acetaldehyde dehydrogenase / alcohol dehydrogenase: adhE (PUW25_17570).
  4-Methylcatechol <=> 2-Hydroxy-5-methyl-cis,cis-muconic semialdehyde. 4-Methylcatechol + Oxygen <=> 2-Hydroxy-5-methyl-cis,cis-muconic semialdehyde (R05295, EC 1.13.11.2). Catalysed by catechol 2,3-dioxygenase: PUW25_05685.
  Oxaloacetate + Acetyl-CoA <=> Citrate. Citrate + CoA <=> Acetyl-CoA + H2O + Oxaloacetate (R00351, EC 2.3.3.5). Catalysed by 2-methylcitrate synthase: citZ.
  Isocitrate <=> Oxalosuccinate. Isocitrate + NADP+ <=> Oxalosuccinate + NADPH + H+ (R01899, EC 1.1.1.42). Catalysed by isocitrate dehydrogenase: icd.
  Oxalosuccinate <=> 2-Oxoglutarate. Oxalosuccinate <=> 2-Oxoglutarate + CO2 (R00268, EC 1.1.1.42). Catalysed by isocitrate dehydrogenase: icd.
  2-Oxoglutarate <=> L-Glutamate. L-Glutamate + NADP+ + H2O <=> 2-Oxoglutarate + Ammonia + NADPH + H+ (R00248, EC 1.4.1.13, 1.4.1.4). Catalysed by glutamate dehydrogenase (NADP+): gdhA (PUW25_02470); glutamate synthase (NADPH) large chain: gltB (PUW25_05535); glutamate synthase (NADPH) small chain: PUW25_16055.
  Glycine <=> L-Serine. 5,10-Methylenetetrahydrofolate + Glycine + H2O <=> Tetrahydrofolate + L-Serine (R00945, EC 2.1.2.1). Catalysed by glycine hydroxymethyltransferase: PUW25_03015, PUW25_22910.
  D-Glycerate <=> 2-Phospho-D-glycerate. D-Glycerate + ATP <=> 2-Phospho-D-glycerate + ADP (R08572, EC 2.7.1.165). Catalysed by glycerate 2-kinase: PUW25_07040, PUW25_21815.
  2-Phospho-D-glycerate <=> Phosphoenolpyruvate. 2-Phospho-D-glycerate <=> Phosphoenolpyruvate + H2O (R00658, EC 4.2.1.11). Catalysed by enolase 1/2/3: eno (PUW25_00860).
  (3S)-3-Hydroxyadipyl-CoA <=> 3-Oxoadipyl-CoA. (3S)-3-Hydroxyadipyl-CoA + NAD+ <=> 3-Oxoadipyl-CoA + NADH + H+ (R06941, EC 1.1.1.157). Catalysed by 3-hydroxybutyryl-CoA dehydrogenase: PUW25_11680, PUW25_16675.
  3-Oxoadipyl-CoA <=> Succinyl-CoA. Succinyl-CoA + Acetyl-CoA <=> CoA + 3-Oxoadipyl-CoA (R00829, EC 2.3.1.16). Catalysed by acetyl-CoA acyltransferase: PUW25_11135.
  Acetate <=> Acetyl-CoA. ATP + Acetate + CoA <=> AMP + Diphosphate + Acetyl-CoA (R00235, EC 6.2.1.1). Catalysed by acetyl-CoA synthetase: PUW25_04770, acsA (PUW25_18115).
  10-Formyltetrahydrofolate <=> 5,10-Methenyltetrahydrofolate. 5,10-Methenyltetrahydrofolate + H2O <=> 10-Formyltetrahydrofolate + H+ (R01655, EC 3.5.4.9). Catalysed by methylenetetrahydrofolate dehydrogenase (NADP+) / methenyltetrahydrofolate cyclohydrolase: PUW25_04830, folD (PUW25_17365).
  5,10-Methenyltetrahydrofolate <=> 5,10-Methylenetetrahydrofolate. 5,10-Methylenetetrahydrofolate + NADP+ <=> 5,10-Methenyltetrahydrofolate + NADPH (R01220, EC 1.5.1.5). Catalysed by methylenetetrahydrofolate dehydrogenase (NADP+) / methenyltetrahydrofolate cyclohydrolase: PUW25_04830, folD.
  5,10-Methylenetetrahydrofolate <=> 5-Methyltetrahydrofolate. 5-Methyltetrahydrofolate + NAD+ <=> 5,10-Methylenetetrahydrofolate + NADH + H+ (R07168, EC 1.5.1.54). Catalysed by methionine synthase / methylenetetrahydrofolate reductase (NADH): PUW25_17985.
  (2R)-O-Phospho-3-sulfolactate <=> (2R)-3-Sulfolactate. (2R)-O-Phospho-3-sulfolactate + H2O <=> (2R)-3-Sulfolactate + Orthophosphate (R05789, EC 3.1.3.71). Catalysed by 2-phosphosulfolactate phosphatase: PUW25_17440.
  (2R)-3-Sulfolactate <=> 3-Sulfopyruvate. (2R)-3-Sulfolactate + NAD+ <=> 3-Sulfopyruvate + NADH + H+ (R07136, EC 1.1.1.37). Catalysed by malate dehydrogenase: mdh.
  L-Ribulose 5-phosphate <=> D-Xylulose 5-phosphate (R05850, EC 5.1.3.4). Catalysed by L-ribulose-5-phosphate 4-epimerase: PUW25_04420.
  3-Oxopropanoate <=> Acetyl-CoA. 3-Oxopropanoate + CoA + NAD+ <=> Acetyl-CoA + CO2 + NADH + H+ (R00705, EC 1.2.1.18, 1.2.1.27). Catalysed by malonate-semialdehyde dehydrogenase (acetylating) / methylmalonate-semialdehyde dehydrogenase: PUW25_14920.
  3-Oxopropanoate <=> Acetyl-CoA. 3-Oxopropanoate + CoA + NADP+ <=> Acetyl-CoA + CO2 + NADPH + H+ (R00706, EC 1.2.1.18). Catalysed by malonate-semialdehyde dehydrogenase (acetylating) / methylmalonate-semialdehyde dehydrogenase: PUW25_14920.
  Acetaldehyde <=> Acetate. Acetaldehyde + NAD+ + H2O <=> Acetate + NADH + H+ (R00710, EC 1.2.1.3). Catalysed by aldehyde dehydrogenase (NAD+): PUW25_23170.
  Pyruvate <=> Phosphoenolpyruvate. ATP + Pyruvate <=> ADP + Phosphoenolpyruvate (R00200, EC 2.7.1.40). Catalysed by pyruvate kinase: pyk (PUW25_08110), pyk (PUW25_17680).
  Pyruvate <=> Acetyl-CoA. Pyruvate + CoA + NAD+ <=> Acetyl-CoA + CO2 + NADH + H+ (R00209, EC 1.2.1.104). Catalysed by pyruvate dehydrogenase E1 component subunit alpha: pdhA (PUW25_16085); pyruvate dehydrogenase E1 component subunit beta: PUW25_16080; dihydrolipoyl dehydrogenase: lpdA (PUW25_16070), lpdA (PUW25_17285); pyruvate dehydrogenase E2 component (dihydrolipoyllysine-residue acetyltransferase): PUW25_16075.
  Pyruvate <=> Acetyl-CoA. Acetyl-CoA + Formate <=> CoA + Pyruvate (R00212, EC 2.3.1.54). Catalysed by formate C-acetyltransferase: pflB (PUW25_17565).
  (S)-3-Hydroxybutanoyl-CoA <=> Acetoacetyl-CoA. (S)-3-Hydroxybutanoyl-CoA + NADP+ <=> Acetoacetyl-CoA + NADPH + H+ (R01976, EC 1.1.1.157). Catalysed by 3-hydroxybutyryl-CoA dehydrogenase: PUW25_11680, PUW25_16675.
  L-Glutamate <=> L-Glutamine. 2 L-Glutamate + NADP+ <=> L-Glutamine + 2-Oxoglutarate + NADPH + H+ (R00114, EC 1.4.1.13). Catalysed by glutamate synthase (NADPH) large chain: gltB; glutamate synthase (NADPH) small chain: PUW25_16055.
  2-Oxoglutarate <=> Succinyl-CoA. 2-Oxoglutarate + CoA + NAD+ <=> Succinyl-CoA + CO2 + NADH + H+ (R08549, EC 1.2.1.105). Catalysed by 2-oxoglutarate dehydrogenase E1 component: PUW25_07375; dihydrolipoyl dehydrogenase: lpdA; 2-oxoglutarate dehydrogenase E2 component (dihydrolipoamide succinyltransferase): odhB (PUW25_07380).
  L-Glutamyl-tRNA(Glu) <=> (S)-4-Amino-5-oxopentanoate. L-Glutamyl-tRNA(Glu) + NADPH + H+ <=> (S)-4-Amino-5-oxopentanoate + tRNA(Glu) + NADP+ (R04109, EC 1.2.1.70). Catalysed by glutamyl-tRNA reductase: hemA (PUW25_20235).
  (S)-4-Amino-5-oxopentanoate <=> 5-Aminolevulinate. 5-Aminolevulinate <=> (S)-4-Amino-5-oxopentanoate (R02272, EC 5.4.3.8). Catalysed by glutamate-1-semialdehyde 2,1-aminomutase: PUW25_03095, hemL (PUW25_20205).
  5-Aminolevulinate <=> Porphobilinogen. 2 5-Aminolevulinate <=> Porphobilinogen + 2 H2O (R00036, EC 4.2.1.24). Catalysed by porphobilinogen synthase: hemB (PUW25_20210).
  Porphobilinogen <=> Hydroxymethylbilane. 4 Porphobilinogen + H2O <=> Hydroxymethylbilane + 4 Ammonia (R00084, EC 2.5.1.61). Catalysed by hydroxymethylbilane synthase: hemC (PUW25_20220).
  Hydroxymethylbilane <=> Uroporphyrinogen III. Hydroxymethylbilane <=> Uroporphyrinogen III + H2O (R03165, EC 4.2.1.75). Catalysed by uroporphyrinogen-III synthase: PUW25_23195; uroporphyrinogen III methyltransferase / synthase: cobA (PUW25_20215).

Name of this pathway: Microbial metabolism in diverse environments - Paenibacillus urinalis
KEGG pathway pui01120
Class: Pathway map
